One subsystem of lane122s000603_bin.2.s (franciscozorrilla/soil_auxo), a genome-scale metabolic model of an organism or community that the file does not name: 17 reactions and 17 genes.
The model file names no subsystems; reactions are grouped by the subsystem or pathway that their identifiers have in BiGG, VMH, KEGG or MetaCyc, so a group may be only a fragment of its pathway.

1. ATP synthase (four protons for one ATP) (periplasm), EC 3.6.3.14
   ADP [cytosol] + 4 H+ [periplasm] + Phosphate [cytosol] <-> ATP [cytosol] + H2O [cytosol] + 3 H+ [cytosol]
   Genes: NODE_173_length_7100_cov_2_425317_2 and NODE_173_length_7100_cov_2_425317_3 and NODE_173_length_7100_cov_2_425317_4
   MetaNetX MNXR96136

2. Formate dehydrogenase (quinone-8) (periplasm)
   Formate [periplasm] + 2 H+ [cytosol] + Ubiquinone-8 [cytosol] -> CO2 [periplasm] + H+ [periplasm] + Ubiquinol-8 [cytosol]
   Rhea 29075, 29076; MetaNetX MNXR99478

3. Glucose dehydrogenase (ubiquinone-8 as acceptor) (periplasm)
   D-Glucose [periplasm] + H2O [periplasm] + Ubiquinone-8 [cytosol] -> D-Gluconate [periplasm] + H+ [periplasm] + Ubiquinol-8 [cytosol]
   Genes: NODE_336_length_3180_cov_3_433451_1
   MetaNetX MNXR100177

4. L-Lactate dehydrogenase (ubiquinone), EC 1.1.2.3
   L-Lactate + Ubiquinone-8 -> Pyruvate + Ubiquinol-8  (cytosol)
   Genes: NODE_119_length_9683_cov_2_147720_1
   MetaNetX MNXR101273

5. NADH dehydrogenase (ubiquinone-8 & 3 protons) (periplasm), EC 1.6.5.3
   4 H+ [cytosol] + Nicotinamide adenine dinucleotide - reduced [cytosol] + Ubiquinone-8 [cytosol] -> 3 H+ [periplasm] + Nicotinamide adenine dinucleotide [cytosol] + Ubiquinol-8 [cytosol]
   Genes: NODE_148_length_7933_cov_2_035514_2 or (NODE_148_length_7933_cov_2_035514_2 and NODE_154_length_7604_cov_2_772419_3)
   MetaNetX MNXR101864

6. NADH dehydrogenase (demethylmenaquinone-8 & 3 protons) (periplasm), EC 1.6.5.3
   2-Demethylmenaquinone 8 [cytosol] + 4 H+ [cytosol] + Nicotinamide adenine dinucleotide - reduced [cytosol] -> 2-Demethylmenaquinol 8 [cytosol] + 3 H+ [periplasm] + Nicotinamide adenine dinucleotide [cytosol]
   Genes: NODE_148_length_7933_cov_2_035514_2 or (NODE_148_length_7933_cov_2_035514_2 and NODE_154_length_7604_cov_2_772419_3)
   MetaNetX MNXR101866

7. NADH dehydrogenase (ubiquinone-8 )
   H+ + Nicotinamide adenine dinucleotide - reduced + Ubiquinone-8 -> Nicotinamide adenine dinucleotide + Ubiquinol-8  (cytosol)
   Genes: NODE_12_length_20940_cov_2_720270_5
   Rhea 29107, 29108; MetaNetX MNXR101872

8. NADH dehydrogenase (demethylmenaquinone-8 & 0 protons)
   2-Demethylmenaquinone 8 + H+ + Nicotinamide adenine dinucleotide - reduced -> 2-Demethylmenaquinol 8 + Nicotinamide adenine dinucleotide  (cytosol)
   Genes: NODE_12_length_20940_cov_2_720270_5
   Rhea 30507, 30508; MetaNetX MNXR101876

9. Nitrite Reductase (NADH), EC 1.7.1.15, 1.7.1.4
   5 H+ + 3 Nicotinamide adenine dinucleotide - reduced + Nitrite -> 2 H2O + 3 Nicotinamide adenine dinucleotide + Ammonium  (cytosol)
   Genes: NODE_264_length_4695_cov_2_057817_6
   Rhea 24628, 24629; KEGG R00787; MetaNetX MNXR102062

10. Polyphosphate kinase
   ATP + Phosphate -> ADP + Diphosphate  (cytosol)
   Genes: NODE_136_length_8482_cov_3_024509_6

11. Polyphosphate kinase
   ATP + Diphosphate -> ADP + Inorganic triphosphate  (cytosol)
   Genes: NODE_136_length_8482_cov_3_024509_6

12. Quinol monooxygenase (Ubiquinol-8)
   2 O2 + Ubiquinol-8 -> 2 H+ + 2 Superoxide anion + Ubiquinone-8  (cytosol)
   Rhea 29175, 29176; MetaNetX MNXR103392

13. Thioredoxin reductase (NADPH), EC 1.6.4.5, 1.8.1.9
   H+ + Nicotinamide adenine dinucleotide phosphate - reduced + Oxidized thioredoxin -> Nicotinamide adenine dinucleotide phosphate + Reduced thioredoxin  (cytosol)
   Genes: NODE_105_length_10492_cov_2_078541_6 or NODE_258_length_4830_cov_2_909110_4 or NODE_44_length_14822_cov_2_091014_15 or NODE_67_length_12567_cov_2_496557_6 or NODE_92_length_11231_cov_2_441456_10 or (NODE_105_length_10492_cov_2_078541_6 and NODE_258_length_4830_cov_2_909110_4)
   KEGG R02016; MetaNetX MNXR104766

14. Cytochrome oxidase bd (menaquinol-8: 2 protons) (periplasm)
   2 H+ [cytosol] + Menaquinol 8 [cytosol] + 0.5 O2 [cytosol] -> H2O [cytosol] + 2 H+ [periplasm] + Menaquinone 8 [cytosol]
   Genes: NODE_116_length_9858_cov_3_013291_10 and NODE_389_length_1704_cov_1_224339_2
   MetaNetX MNXR97032

15. L-Lactate dehydrogenase (menaquinone), EC 1.1.2.3
   L-Lactate + Menaquinone 8 -> Menaquinol 8 + Pyruvate  (cytosol)
   Genes: NODE_119_length_9683_cov_2_147720_1
   MetaNetX MNXR101275

16. NADH dehydrogenase (menaquinone-8 & 0 protons)
   H+ + Menaquinone 8 + Nicotinamide adenine dinucleotide - reduced -> Menaquinol 8 + Nicotinamide adenine dinucleotide  (cytosol)
   Genes: NODE_12_length_20940_cov_2_720270_5
   Rhea 29243, 29244; MetaNetX MNXR101863

17. NADH dehydrogenase (menaquinone-8 & 3 protons) (periplasm), EC 1.6.5.3
   4 H+ [cytosol] + Menaquinone 8 [cytosol] + Nicotinamide adenine dinucleotide - reduced [cytosol] -> 3 H+ [periplasm] + Menaquinol 8 [cytosol] + Nicotinamide adenine dinucleotide [cytosol]
   Genes: NODE_148_length_7933_cov_2_035514_2 or (NODE_148_length_7933_cov_2_035514_2 and NODE_154_length_7604_cov_2_772419_3)
   MetaNetX MNXR101865

Genes: NODE_173_length_7100_cov_2_425317_2, NODE_173_length_7100_cov_2_425317_3, NODE_173_length_7100_cov_2_425317_4, NODE_116_length_9858_cov_3_013291_10, NODE_389_length_1704_cov_1_224339_2, NODE_336_length_3180_cov_3_433451_1, NODE_119_length_9683_cov_2_147720_1, NODE_12_length_20940_cov_2_720270_5, NODE_148_length_7933_cov_2_035514_2, NODE_154_length_7604_cov_2_772419_3, NODE_264_length_4695_cov_2_057817_6, NODE_136_length_8482_cov_3_024509_6, NODE_105_length_10492_cov_2_078541_6, NODE_258_length_4830_cov_2_909110_4, NODE_44_length_14822_cov_2_091014_15, NODE_67_length_12567_cov_2_496557_6, NODE_92_length_11231_cov_2_441456_10

Subsystem: Oxidative Phosphorylation